KBase model GCF_001442785.1: Exchange and demand reactions
Organism: Lysobacter capsici
77 reactions.

Boundary reactions, extracellular space, leaves the system: CO2; Gly-Gln; Succinate; gly-pro-L; Fumarate; Gly-Tyr; Butyrate; Gly-Phe; ARSENOBETAINE; (R)-3-Hydroxybutanoate; Glycerol-3-phosphate; ala-L-asp-L; Gly-Cys; BET; ala-L-glu-L; Gly-Leu; Salicin; Sorbitol; Dulcose; D-Mannose; Hg2+; gly-glu-L; D-Mannitol; Sucrose; met-L-ala-L; Maltose; 2-Oxoglutarate; gly-asn-L; ocdca; Ala-His; Palmitate; Ursin; Acetoacetate; Gly-Met; Cys-Gly; Spermidine; H2S2O3; ala-L-Thr-L; 4-Hydroxy-benzylalcohol; L-Malate; Ala-Gln; Cd2+; Cbl; L-alanylglycine; Myristic acid; Glycerol; Ala-Leu; L-Glutamate; GLUM; PPi; Putrescine; Pb; N-Acetyl-D-glucosamine; gly-asp-L; L-Proline; TRHL; D-Fructose.

Boundary reactions, extracellular space, both ways: Fe2+; Co2+; Mg; Zn2+; Mn2+; Cl-; fe3; D-Glucose; NH3; Na+; Phosphate; Ca2+; K+; O2; H+; H2O; Cu2+; Sulfate.

Boundary reactions, cytosol, leaves the system: S-Adenosyl-4-methylthio-2-oxobutanoate; Biomass.